One subsystem of Skeletal Muscle ['T1(81398)'] (ACabbia/tissueModels-distance), a genome-scale metabolic model of an organism or community that the file does not name: 19 reactions and 9 genes.
The model file names no subsystems; reactions are grouped by the subsystem or pathway that their identifiers have in BiGG, VMH, KEGG or MetaCyc, so a group may be only a fragment of its pathway.

1. acyl-CoA oxidase (hexadecanoyl-CoA), peroxisomal
   dioxygen + palmitoyl-CoA(4-) => hydrogen peroxide + (E)-hexadec-2-enoyl-CoA(4-)  (peroxisome)
   Genes: HGNC:119

2. aldehyde dehydrogenase (pristanal, NAD)
   H2O + NAD(1-) + Pristanal c => 2 H+ + NADH(2-) + pristanic acid  (cytoplasm)
   Genes: HGNC:403

3. carnitine dimethyl nonanoyl transferase, revsible, peroxisomal
   (R)-carnitine + 4,8 dimethylnonanoyl-CoA <=> coenzyme A(4-) + O-(4,8-dimethylnonanoyl)carnitine  (peroxisome)
   Genes: HGNC:2342 or HGNC:2366

4. acetyl-CoA C-acetyltransferase (octanoyl-CoA), peroxisomal, EC 2.3.1.16, 2.3.1.9
   3-oxodecanoyl-CoA + coenzyme A(4-) => acetyl-CoA(4-) + octanoyl-CoA(4-)  (peroxisome)
   Genes: HGNC:82

5. carnitine O-acetyltransferase, reverse direction, peroxisomal, EC 2.3.1.7
   acetyl-CoA(4-) + (R)-carnitine <=> O-acetyl-L-carnitine + coenzyme A(4-)  (peroxisome)
   Genes: HGNC:2342

6. acetyl-CoA C-acyltransferase (decanoyl-CoA), peroxisomal, EC 2.3.1.9
   3-oxolauroyl-CoA + coenzyme A(4-) => acetyl-CoA(4-) + decanoyl-CoA(4-)  (peroxisome)
   Genes: HGNC:82

7. acetyl-CoA C-acetyltransferase (dodecanoyl), peroxisomal, EC 2.3.1.16, 2.3.1.9
   3-oxotetradecanoyl-CoA + coenzyme A(4-) => acetyl-CoA(4-) + lauroyl-CoA(4-)  (peroxisome)
   Genes: HGNC:82

8. acetyl-CoA acyltransferase (tetradecanoyl-CoA), peroxisomal, EC 2.3.1.155, 2.3.1.16, 2.3.1.9
   3-oxopalmitoyl-CoA(4-) + coenzyme A(4-) => acetyl-CoA(4-) + myristoyl-CoA(4-)  (peroxisome)
   Genes: HGNC:82

9. carnitine O-acetyltransferase, endolasmic reticulum, EC 2.3.1.7
   acetyl-CoA(4-) + (R)-carnitine <=> O-acetyl-L-carnitine + coenzyme A(4-)  (endoplasmic reticulum)
   Genes: HGNC:2342

10. carnitine O-aceyltransferase, mitochondrial, EC 2.3.1.7
   O-acetyl-L-carnitine + coenzyme A(4-) <=> acetyl-CoA(4-) + (R)-carnitine  (mitochondrion)
   Genes: HGNC:2342

11. dodecenoyl-Coenzyme A delta isomerase
   trans-dodec-2-enoyl-CoA(4-) <=> cis-dodec-3-enoyl-CoA(4-)  (mitochondrion)
   Genes: HGNC:14601 or HGNC:2703

12. formyl coa hydrolase, EC 3.1.2.10
   formyl-CoA(4-) + H2O => coenzyme A(4-) + formate + H+  (cytoplasm)

13. fatty-acid--CoA ligase (hexanoate, n-C6:0)
   ATP(4-) + coenzyme A(4-) + hexanoate => AMP(2-) + hexanoyl-CoA(4-) + diphosphate(3-)  (cytoplasm)

14. 2-hydroxyphytanoyl-CoA lyase, EC 4.1.2
   2-hydroxyphytanoyl-CoA(4-) => formyl-CoA(4-) + Pristanal c  (peroxisome)

15. Malonyl-CoA Decarboxylase cytoplasmic, EC 4.1.1.9
   H+ + malonyl-CoA(5-) => acetyl-CoA(4-) + CO2  (cytoplasm)
   Genes: HGNC:7150

16. Malonyl-CoA Decarboxylase, mitochondrial, EC 4.1.1.9
   H+ + malonyl-CoA(5-) => acetyl-CoA(4-) + CO2  (mitochondrion)
   Genes: HGNC:7150

17. Malonyl-CoA Decarboxylase peroxisomal, EC 4.1.1.9
   H+ + malonyl-CoA(5-) => acetyl-CoA(4-) + CO2  (peroxisome)
   Genes: HGNC:7150

18. peroxisomal acyl-CoA thioesterase
   H2O + pristanoyl-CoA => coenzyme A(4-) + H+ + pristanic acid  (peroxisome)
   Genes: HGNC:18431

19. peroxisomal acyl-CoA thioesterase
   H2O + phytanoyl-CoA(4-) => coenzyme A(4-) + H+ + phytanate  (peroxisome)
   Genes: HGNC:18431

Genes: HGNC:82, HGNC:119, HGNC:403, HGNC:2342, HGNC:2366, HGNC:14601, HGNC:2703, HGNC:7150, HGNC:18431

Subsystem: Fatty Acid Metabolism